One subsystem of AGORA2 Escherichia coli P0299438 8, a genome-scale metabolic model of Escherichia coli P0299438 8, version 2.01: 20 reactions and 15 genes.

- Maltose + maltotriose => D-glucose + Maltotetraose in the cytosol. Amylomaltase (maltotriose) (EC 2.4.1.25), encoded by ECP02994388_RS20375. MetaNetX MNXR94163.
- Maltose + phosphate <=> beta D-Glucose 1-phosphate + D-glucose in the cytosol. Maltose phosphorylase (EC 2.4.1.8), encoded by ECP02994388_RS08670 and ECP02994388_RS08670. MetaNetX MNXR93724.
- phosphate + Trehalose <=> beta D-Glucose 1-phosphate + D-glucose in the cytosol. alpha,alpha-Trehalose:orthophosphate beta-D-glucosyltransferase (EC 2.4.1.64), encoded by ECP02994388_RS08670 and ECP02994388_RS08670. MetaNetX MNXR93767.
- Maltose + Maltotetraose => D-glucose + maltopentaose in the cytosol. Amylomaltase (maltotetraose) (EC 2.4.1.25), encoded by ECP02994388_RS20375. MetaNetX MNXR94164.
- Maltose + maltopentaose => D-glucose + Maltohexaose in the cytosol. Amylomaltase (maltopentaose) (EC 2.4.1.25), encoded by ECP02994388_RS20375. MetaNetX MNXR94165.
- Maltose + Maltohexaose => D-glucose + maltoheptaose in the cytosol. Amylomaltase (maltohexaose) (EC 2.4.1.25), encoded by ECP02994388_RS20375. MetaNetX MNXR94166.
- maltoheptaose + phosphate <=> D-Glucose 1-phosphate + Maltohexaose in the cytosol. Maltodextrin phosphorylase (maltoheptaose) (EC 2.4.1.1), encoded by ECP02994388_RS20380. MetaNetX MNXR39736.
- maltopentaose + phosphate <=> D-Glucose 1-phosphate + Maltotetraose in the cytosol. Maltodextrin phosphorylase (maltopentaose) (EC 2.4.1.1), encoded by ECP02994388_RS20380. MetaNetX MNXR83380.
- Maltohexaose + phosphate <=> D-Glucose 1-phosphate + maltopentaose in the cytosol. Maltodextrin phosphorylase (maltohexaose) (EC 2.4.1.1), encoded by ECP02994388_RS20380. MetaNetX MNXR39735.
- cellobiose + H2O <=> 2 beta D-glucose in the cytosol. 1,4-beta-D-Glucan glucohydrolase, reversible (EC 3.2.1.21), encoded by ECP02994388_RS13365. MetaNetX MNXR14507.
- ADP alpha-D-glucoside(2-) => ADP + Glycogen + H+ in the cytosol. glycogen synthase (ADPGlc) (EC 2.4.1.21), encoded by ECP02994388_RS20450. MetaNetX MNXR80378.
- Glycogen + phosphate => D-Glucose 1-phosphate in the cytosol. glycogen phosphorylase, encoded by ECP02994388_RS20380 or ECP02994388_RS20445. MetaNetX MNXR93939.
- H2O + Maltose => 2 D-glucose in the cytosol. Alpha-Glucosidase (EC 3.2.1.20), encoded by ECP02994388_RS03325. KEGG R00028; MetaNetX MNXR101350.
- H2O + Maltose 6-phosphate => D-Glucose 6-phosphate + D-glucose in the cytosol. maltose-6-phosphate hydrolase (EC 3.2.1.122), encoded by ECP02994388_RS22140. MetaNetX MNXR93691.
- D-Glucose 6-phosphate + UDPglucose => H+ + alpha,alpha-Trehalose 6-phosphate + UDP in the cytosol. alpha,alpha-trehalose-phosphate synthase (UDP-forming) (EC 2.4.1.15), encoded by ECP02994388_RS12040. MetaNetX MNXR69996.
- H2O + alpha,alpha-Trehalose 6-phosphate => D-Glucose 6-phosphate + D-glucose in the cytosol. trehalose-6-phosphate hydrolase (EC 3.2.1.93), encoded by ECP02994388_RS25280. MetaNetX MNXR93690.
- H2O + alpha,alpha-Trehalose 6-phosphate => phosphate + Trehalose in the cytosol. trehalose-phosphatase (EC 3.1.3.12), encoded by ECP02994388_RS12045. MetaNetX MNXR5121.
- H2O + Trehalose => 2 D-glucose in the cytosol. Alpha, Alpha-Trehalase (EC 3.2.1.28), encoded by ECP02994388_RS07920 or ECP02994388_RS21110. KEGG R06103; MetaNetX MNXR95163.
- Acetyl-CoA + Maltose <=> Acetyl-maltose + CoA in the cytosol. maltose O-acetyltransferase (EC 2.3.1.79), encoded by ECP02994388_RS03625. MetaNetX MNXR3392.
- H2O + UDPglucose => D-Glucose 1-phosphate + 2 H+ + UMP in the cytosol. UDPglucose Pyrophosphohydrolase (EC 3.6.1.45, 3.6.1.8, 3.6.1.9), encoded by ECP02994388_RS03735. KEGG R00287; MetaNetX MNXR105070.

Subsystem: Starch and sucrose metabolism